Bacillus_subtilis_subsp._subtilis_str._168_SEED_model (yw595/SEED): Transport
Organism: Bacillus subtilis subsp. subtilis str. 168
74 reactions and 105 genes.
The model file names no subsystems; reactions are grouped by the subsystem or pathway that their identifiers have in BiGG, VMH, KEGG or MetaCyc, so a group may be only a fragment of its pathway.

1. rxn11048
   ATP [cytosol] + ACTN [extracellular] → ADP [cytosol] + Phosphate [cytosol] + ACTN [cytosol]
   Genes: peg.3048 and peg.3047 and peg.3046 and peg.3045 and peg.3044

2. adenine transport in via proton symport (rxn05491)
   H+ [extracellular] + Adenine [extracellular] ⇌ H+ [cytosol] + Adenine [cytosol]
   Genes: pbuEpeg.580

3. allantoin transport in via proton symport (rxn05682)
   H+ [extracellular] + Allantoin [extracellular] ⇌ H+ [cytosol] + Allantoin [cytosol]
   Genes: pucIpeg.3654

4. rxn11063
   ATP [cytosol] + L-Arabinose [extracellular] → ADP [cytosol] + Phosphate [cytosol] + L-Arabinose [cytosol]
   Genes: peg.2877 and peg.2876

5. L-arabinose transport via proton symport (rxn05500)
   H+ [extracellular] + L-Arabinose [extracellular] ⇌ H+ [cytosol] + L-Arabinose [cytosol]
   Genes: peg.3402

6. rxn11066
   Ursin [extracellular] + BglP-EIIBC-phosphate [cytosol] ⇌ Arbutin-6P [cytosol] + BglP-EIIBC [cytosol]
   Genes: peg.3932

7. rxn11179
   Salicin [extracellular] + BglP-EIIBC-phosphate [cytosol] ⇌ Salicin-6P [cytosol] + BglP-EIIBC [cytosol]
   Genes: peg.3932

8. Aspartate-H+ symport (rxn05217)
   L-Aspartate [extracellular] + H+ [extracellular] ⇌ L-Aspartate [cytosol] + H+ [cytosol]
   Genes: peg.235

9. rxn11080, EC 3.A.1.3.-
   ATP [cytosol] + L-Cystine [extracellular] → L-Cystine [cytosol] + ADP [cytosol] + Phosphate [cytosol]
   Genes: (tcyA and tcyB and tcyCpeg.362 and peg.361 and peg.360) or (tcyJ and tcyK and tcyL and tcyM and tcyNpeg.2941 and peg.2940 and peg.2939 and peg.2938 and ytmN)

10. rxn11081
   H+ [extracellular] + Cystine [extracellular] ⇌ Cytidine [cytosol]
   Genes: tcyPpeg.913

11. Cytidine ion-coupled transport (rxn05198)
   H+ [extracellular] + Cytidine [extracellular] ⇌ H+ [cytosol] + Cytidine [cytosol]
   Genes: peg.3946

12. Deoxycytidine ion-coupled transport (rxn05205)
   H+ [extracellular] + Deoxycytidine [extracellular] ⇌ H+ [cytosol] + Deoxycytidine [cytosol]
   Genes: peg.3946

13. deoxyuridine transport in via proton symport (rxn09685)
   H+ [extracellular] + Deoxyuridine [extracellular] ⇌ H+ [cytosol] + Deoxyuridine [cytosol]
   Genes: peg.3946

14. rxn11096
   D-Fructose [extracellular] + Lev-EIIBCD-phosphate [cytosol] ⇌ D-fructose-6-phosphate [cytosol] + Lev-EIIBCD [cytosol]
   Genes: peg.2710 and peg.2709 and peg.2708 and peg.2707

15. rxn11143
   D-Mannose [extracellular] + Lev-EIIBCD-phosphate [cytosol] ⇌ D-mannose-6-phosphate [cytosol] + Lev-EIIBCD [cytosol]
   Genes: peg.2710 and peg.2709 and peg.2708 and peg.2707

16. rxn11144
   D-Mannose [extracellular] + Man-EIIBC-phosphate [cytosol] ⇌ D-mannose-6-phosphate [cytosol] + Man-EIIBC [cytosol]
   Genes: manP

17. rxn11097
   D-Fructose [extracellular] + FruA-EIIBC-phosphate [cytosol] ⇌ D-fructose-1-phosphate [cytosol] + FruA-EIIBC [cytosol]
   Genes: peg.1442

18. fumarate transport in/out via proton symport (rxn05561), EC 2.A.56.-.-
   H+ [extracellular] + Fumarate [extracellular] ⇌ H+ [cytosol] + Fumarate [cytosol]
   Genes: dctP

19. rxn11099
   H+ [extracellular] + Galactose [extracellular] ⇌ H+ [cytosol] + Galactose [cytosol]
   Genes: peg.3402

20. rxn11100
   H+ [extracellular] + galacturonate [extracellular] ⇌ H+ [cytosol] + D-Galacturonate [cytosol]
   Genes: exuT

21. rxn11101, EC 3.6.3.21, 7.4.2.1
   ATP [cytosol] + L-Glutamine [extracellular] → ADP [cytosol] + Phosphate [cytosol] + L-Glutamine [cytosol]
   Genes: peg.2745 and peg.2746 and peg.2747 and peg.2748

22. L-glutamine reversible transport via proton symport (rxn09678)
   L-Glutamine [extracellular] + H+ [extracellular] ⇌ L-Glutamine [cytosol] + H+ [cytosol]
   Genes: (glnTpeg.243) or (X5)

23. glycerol-3-phosphate transport in via proton symport (rxn05578)
   H+ [extracellular] + Glycerol-3-phosphate [extracellular] ⇌ H+ [cytosol] + Glycerol-3-phosphate [cytosol]
   Genes: peg.215

24. GLUt2 (rxn05297)
   L-Glutamate [extracellular] + H+ [extracellular] ⇌ L-Glutamate [cytosol] + H+ [cytosol]
   Genes: peg.235

25. rxn11102
   L-Glutamate [extracellular] + H+ [extracellular] + Na(2+) [extracellular] → L-Glutamate [cytosol] + H+ [cytosol] + Na(2+) [cytosol]
   Genes: peg.1022

26. rxn11104
   D-Glucose [extracellular] + PtsG-EIIBC-phosphate [cytosol] ⇌ D-glucose-6-phosphate [cytosol] + PtsG-EIIBC [cytosol]
   Genes: peg.1391

27. glucuronate transport in via proton symport (rxn05574), EC 2.A.1.14.-
   H+ [extracellular] + Glucuronate [extracellular] ⇌ H+ [cytosol] + Glucuronate [cytosol]
   Genes: exuT

28. D-gluconate transport via proton symport (rxn05571)
   H+ [extracellular] + GLCN [extracellular] ⇌ H+ [cytosol] + GLCN [cytosol]
   Genes: peg.4013

29. Guanine ion-coupled transport (rxn05203)
   H+ [extracellular] + Guanine [extracellular] ⇌ H+ [cytosol] + Guanine [cytosol]
   Genes: pbuG

30. Hypoxanthine ion-coupled transport (rxn05201)
   H+ [extracellular] + HYXN [extracellular] ⇌ H+ [cytosol] + HYXN [cytosol]
   Genes: pbuG

31. Hypoxanthine ion-coupled transport (rxn05201)
   H+ [extracellular] + HYXN [extracellular] ⇌ H+ [cytosol] + HYXN [cytosol]
   Genes: pbuG

32. branched chain amino acid permease (rxn11110)
   H+ [extracellular] + Isoleucine [extracellular] ⇌ H+ [cytosol] + L-Isoleucine [cytosol]
   Genes: peg.946

33. inositol transport in via proton symport (rxn05593)
   H+ [extracellular] + L-Inositol [extracellular] ⇌ H+ [cytosol] + L-Inositol [cytosol]
   Genes: (peg.3976) or (iolTpeg.623)

34. inositol transport in via proton symport (rxn05593)
   H+ [extracellular] + L-Inositol [extracellular] ⇌ H+ [cytosol] + L-Inositol [cytosol]
   Genes: (peg.3976) or (iolTpeg.623)

35. 2-dehydro-3-deoxy-D-gluconate transport via proton symport, reversible (rxn05681)
   H+ [extracellular] + 2-keto-3-deoxygluconate [extracellular] ⇌ H+ [cytosol] + 2-keto-3-deoxygluconate [cytosol]
   Genes: peg.2214

36. branched chain amino acid permease (rxn11119)
   H+ [extracellular] + Leucine [extracellular] ⇌ H+ [cytosol] + L-Leucine [cytosol]
   Genes: peg.946

37. rxn11127
   Lichenan [extracellular] + Lic-EIIBC-phosphate [cytosol] ⇌ Lic-EIIBC [cytosol] + lichenan 6-phoshate [cytosol]
   Genes: peg.3863

38. L-malate transport in via proton symport (rxn05605), EC 2.A.56.-.-
   H+ [extracellular] + L-Malate [extracellular] ⇌ H+ [cytosol] + L-Malate [cytosol]
   Genes: cimH

39. rxn11137
   2 H+ [extracellular] + L-Malate [extracellular] + Na+_Na [cytosol] + Lactate [cytosol] ⇌ 2 H+ [cytosol] + L-Malate [cytosol] + Na+_Na [extracellular] + Lactate [extracellular]
   Genes: mleN

40. Na+/malate symporter (rxn05207)
   L-Malate [extracellular] + Na+_Na [extracellular] ⇌ L-Malate [cytosol] + Na+_Na [cytosol]
   Genes: (maeN) or (peg.757)

41. rxn11116
   H+ [extracellular] + Lactate [extracellular] ⇌ H+ [cytosol] + Lactate [cytosol]
   Genes: peg.307

42. rxn11136
   L-Malate [extracellular] + Mal-EIIBC-phosphate [cytosol] ⇌ maltose-6-phosphate [cytosol] + Mal-EIIBC [cytosol]
   Genes: malPpeg.820

43. rxn11140
   ATP [cytosol] + Maltodextrin [extracellular] → ADP [cytosol] + Phosphate [cytosol] + Maltodextrin [cytosol]
   Genes: mdxE and mdxF and mdxG and peg.3886

44. D-mannose transport in via proton symport (rxn05611)
   H+ [extracellular] + D-Mannose [extracellular] ⇌ H+ [cytosol] + D-Mannose [cytosol]
   Genes: glcP

45. rxn11147
   D-Mannitol [extracellular] + Mani-EIIBC-phosphate [cytosol] ⇌ D-mannitol-1-phosphate [cytosol] + Mani-EIIBC [cytosol]
   Genes: peg.399

46. rxn11151, EC 3.6.3.22
   ATP [cytosol] + L-Methionine [extracellular] → ADP [cytosol] + Phosphate [cytosol] + L-Methionine [cytosol]
   Genes: metN and metP and metQ

47. L-methionine reversible transport via proton symport (rxn09672)
   L-Methionine [extracellular] + H+ [extracellular] ⇌ L-Methionine [cytosol] + H+ [cytosol]
   Genes: peg.946

48. rxn11158
   NH3 [extracellular] + H+ [extracellular] → NH3 [cytosol] + H+ [cytosol]
   Genes: peg.3658 and peg.3659

49. Ammonia transport via diffusion (rxn05466)
   NH3 [extracellular] ⇌ NH3 [cytosol]
   Genes: unknown gene

50. nitrate transport in via proton symport (rxn05627)
   H+ [extracellular] + Nitrate [extracellular] ⇌ H+ [cytosol] + Nitrate [cytosol]
   Genes: peg.334

51. nitrite transport in via proton symport (rxn05625)
   H+ [extracellular] + Nitrite [extracellular] ⇌ H+ [cytosol] + Nitrite [cytosol]
   Genes: nirCpeg.3811

52. nitrite transport in via proton symport (rxn05625)
   H+ [extracellular] + Nitrite [extracellular] ⇌ H+ [cytosol] + Nitrite [cytosol]
   Genes: nirCpeg.3811

53. rxn11167
   H+ [extracellular] + Proline [extracellular] ⇌ H+ [cytosol] + L-Proline [cytosol]
   Genes: (putP) or (peg.667)

54. rxn11176
   ATP [cytosol] + Ribose [extracellular] → ADP [cytosol] + Phosphate [cytosol] + D-Ribose [cytosol]
   Genes: peg.3601 and peg.3603 and peg.3602 and peg.3600

55. D-sorbitol transport in via proton symport (rxn05648)
   H+ [extracellular] + Sorbitol [extracellular] ⇌ H+ [cytosol] + Sorbitol [cytosol]
   Genes: gutP

56. succinate transporter in/out via proton symport (rxn05654), EC 2.A.56.-.-
   Succinate [extracellular] + H+ [extracellular] ⇌ Succinate [cytosol] + H+ [cytosol]
   Genes: dctP

57. rxn11181
   Sucrose [extracellular] + SacP-EIIBC-phosphate [cytosol] ⇌ 6-Phosphosucrose [cytosol] + SacP-EIIBC [cytosol]
   Genes: peg.3810

58. sulfate transport in via proton symport (rxn05651), EC 2.A.53.-.-
   Sulfate [extracellular] + H+ [extracellular] ⇌ Sulfate [cytosol] + H+ [cytosol]
   Genes: cysP

59. rxn11182
   ATP [cytosol] + sulfonate [extracellular] → ADP [cytosol] + Phosphate [cytosol] + sulfonate [cytosol]
   Genes: ssuA and ssuB and ssuC

60. rxn11188
   TRHL [extracellular] + Tre-EIIBC-phosphate [cytosol] ⇌ Trehalose 6-phosphate [cytosol] + Tre-EIIBC [cytosol]
   Genes: peg.780

61. L-tryptophan transport in via proton symport (rxn05663), EC 2.A.3.1.-
   L-Tryptophan [extracellular] + H+ [extracellular] ⇌ L-Tryptophan [cytosol] + H+ [cytosol]
   Genes: trpPpeg.1001

62. Uric acid permease (rxn05636)
   H+ [extracellular] + Urate [extracellular] ⇌ H+ [cytosol] + Urate [cytosol]
   Genes: (pucKpeg.3250) or (pucJpeg.3249)

63. Uracil ion-coupled transport (rxn05197), EC 2.A.40.-.-
   H+ [extracellular] + Uracil [extracellular] ⇌ H+ [cytosol] + Uracil [cytosol]
   Genes: peg.1550

64. Uridine ion-coupled transport (rxn05199)
   H+ [extracellular] + Uridine [extracellular] ⇌ H+ [cytosol] + Uridine [cytosol]
   Genes: peg.3946

65. branched chain amino acid permease (rxn11190)
   H+ [extracellular] + Valine [extracellular] ⇌ H+ [cytosol] + L-Valine [cytosol]
   Genes: peg.946

66. Xanthine ion-coupled transport (rxn05202), EC 2.A.40.-.-
   H+ [extracellular] + XAN [extracellular] ⇌ H+ [cytosol] + XAN [cytosol]
   Genes: peg.2211

67. D-xylose transport in via proton symport (rxn05671)
   H+ [extracellular] + Xylose [extracellular] ⇌ H+ [cytosol] + Xylose [cytosol]
   Genes: peg.3402

68. rxn11077
   Ca2+ [extracellular] + Citrate [extracellular] ⇌ Ca2+ [cytosol] + Citrate [cytosol]
   Genes: peg.2915

69. citrate uptake (rxn05211), EC 2.A.1.6.-
   H+ [cytosol] + Citrate [cytosol] → H+ [extracellular] + Citrate [extracellular]
   Genes: cimH

70. rxn11078
   Citrate [extracellular] + Mg_Mg [extracellular] ⇌ Citrate [cytosol] + Mg_Mg [cytosol]
   Genes: peg.761

71. rxn11082
   0.5 O2 [cytosol] + 4 H+ [cytosol] + cytochrome-C-red [cytosol] ⇌ H2O [cytosol] + 4 H+ [extracellular] + cytochrome-C-ox [cytosol]
   Genes: peg.1491 and peg.1492 and peg.1493 and peg.1494

72. rxn11150
   3 H+ [cytosol] + Menaquinol [cytosol] + cytochrome-C-ox [cytosol] ⇌ 3 H+ [extracellular] + mql7 [cytosol] + cytochrome-C-red [cytosol]
   Genes: peg.2260 and peg.2259 and peg.2258

73. rxn11093
   2 H+ [extracellular] + FADH2 [cytosol] + mql7 [cytosol] → FAD [cytosol] + Menaquinol [cytosol]
   Genes: peg.2847 and peg.2846 and peg.2848

74. rxn11149
   H2O [cytosol] + 4 H+ [extracellular] + mql7 [cytosol] → 0.5 O2 [cytosol] + 4 H+ [cytosol] + Menaquinol [cytosol]
   Genes: peg.3822 and peg.3821 and peg.3820 and peg.3819

Genes: peg.3048, peg.3047, peg.3046, peg.3045, peg.3044, pbuEpeg.580, pucIpeg.3654, peg.2877, peg.2876, peg.3402, peg.3932, peg.235, peg.2915, cimH, peg.761, tcyA, tcyB, tcyCpeg.362, peg.361, peg.360, tcyJ, tcyK, tcyL, tcyM, tcyNpeg.2941, peg.2940, peg.2939, peg.2938, ytmN, tcyPpeg.913, peg.3946, peg.1491, peg.1492, peg.1493, peg.1494, peg.2847, peg.2846, peg.2848, peg.2710, peg.2709, peg.2708, peg.2707, peg.1442, dctP, exuT, peg.2745, peg.2746, peg.2747, peg.2748, glnTpeg.243, X5, peg.215, peg.1022, peg.1391, peg.4013, pbuG, peg.946, peg.3976, iolTpeg.623, peg.2214, peg.307, peg.3863, malPpeg.820, mleN, maeN, peg.757, mdxE, mdxF, mdxG, peg.3886, glcP, manP, peg.399, peg.3822, peg.3821, peg.3820, peg.3819, peg.2260, peg.2259, peg.2258, metN, metP, metQ, peg.3658, peg.3659, peg.334, nirCpeg.3811, putP, peg.667, peg.3601, peg.3603, peg.3602, peg.3600, gutP, peg.3810, cysP, ssuA, ssuB, ssuC, peg.780, trpPpeg.1001, pucKpeg.3250, pucJpeg.3249, peg.1550, peg.2211